AGORA2 Salmonella enterica subsp enterica serovar Agona str 17 H 06: Nucleotide sugar metabolism
Organism: Salmonella enterica subsp enterica serovar Agona str 17 H 06
6 reactions and 14 genes.

1. GTP:alpha-D-glucose-1-phosphate guanylyltransferase
   D-Glucose 1-phosphate + GTP + H+ => GDP-glucose + Diphosphate  (cytosol)
   Genes: WP_000011576.1 or SA17_RS21130

2. CDP-3,6-dideoxy-D-glucose 2-epimerase
   CDP-3,6-dideoxy-D-glucose <=> CDP-3,6-dideoxy-D-mannose  (cytosol)
   Genes: SA17_RS25475

3. ADP:glucose-1-phosphate adenylyltransferase
   ADP + D-Glucose 1-phosphate + H+ <=> ADP alpha-D-glucoside(2-) + phosphate  (cytosol)
   Genes: WP_001092269.1

4. Glucose-1-Phosphate Thymidylyltransferase, EC 2.7.7.24
   dTTP + D-Glucose 1-phosphate + H+ => dTDP-glucose(2-) + Diphosphate  (cytosol)
   Genes: WP_000676080.1 or SA17_RS22230 or SA17_RS25490 or WP_000857531.1

5. DTDPglucose 4, 6-Dehydratase, EC 4.2.1.46
   dTDP-glucose(2-) => dTDP-4-dehydro-6-deoxy-alpha-D-glucose(2-) + H2O  (cytosol)
   Genes: WP_000822143.1 or SA17_RS25485 or WP_000697849.1 or SA17_RS22220

6. ATP:D-ribose-5-phosphate 1-phosphotransferase
   ATP + alpha-D-Ribose 5-phosphate <=> ADP + H+ + D-Ribose 1,5-bisphosphate  (cytosol)
   Genes: WP_000068097.1 or SA17_RS18805

Genes: WP_000011576.1, SA17_RS21130, SA17_RS25475, WP_001092269.1, WP_000676080.1, SA17_RS22230, SA17_RS25490, WP_000857531.1, WP_000068097.1, SA17_RS18805, WP_000822143.1, SA17_RS25485, WP_000697849.1, SA17_RS22220